Pathway: Degradation of flavonoids - Escherichia coli O152:H28 SE11 (commensal)
KEGG pathway ecy00946
Organism: Escherichia coli O152:H28 SE11 (commensal) (Prokaryotes > Bacteria > Enterobacteria > Escherichia)
Derived from the reference map by orthology, which does not show that the pathway is active here.
Class: Metabolism > Biosynthesis of other secondary metabolites

Flavonoids are polyphenolic compounds with the C6-C3-C6 skeleton structure. Natural flavonoids, including their O-glycoside and C-glycoside forms, are synthesized as plant secondary metabolites and thus ubiquitously found in foods of plant origin. Because of the potential health benefits of dietary flavonoids, there has been much interest in characterizing the involvement of gut microbiome and identifying key metabolites and their interactions. For example, equol metabolized from soy products is known to have estrogenic activity.

Reactions
  Daidzin => Daidzein. Daidzin + H2O <=> Daidzein + beta-D-Glucose (R13051, EC 3.2.1.21). Catalysed by beta-glucosidase: ECSE_2400.
  Genistin => Genistein. Genistin + H2O <=> Genistein + beta-D-Glucose (R13052, EC 3.2.1.21). Catalysed by beta-glucosidase: ECSE_2400.
  Isoquercitrin => Quercetin. Isoquercitrin + H2O <=> Quercetin + beta-D-Glucose (R13065, EC 3.2.1.21). Catalysed by beta-glucosidase: ECSE_2400.
  Naringenin 7-O-beta-D-glucoside => Naringenin. Naringenin 7-O-beta-D-glucoside + H2O <=> Naringenin + beta-D-Glucose (R13081, EC 3.2.1.21). Catalysed by beta-glucosidase: ECSE_2400.

Compounds on the reference map, across all species
Oxaloacetate; Quercetin; Naringenin; 4-Hydroxyphenylacetate; Phloretin; Dihydrokaempferol; 3,4-Dihydroxyphenylacetate; Apigenin; Luteolin; Taxifolin; Phloretate; Phloroglucinol; Isoquercitrin; Rutin; Eriodictyol; Kaempferol; Genistein; Naringenin 7-O-beta-D-glucoside; Genistin; Naringin; Daidzein; Daidzin; 3,4-Dihydroxyphenylpropanoate; Puerarin; 4-Hydroxycinnamoylmethane; Equol; Dihydrogenistein; Alphitonin; Maesopsin; (R)-Dihydrodaidzein; (S)-Dihydrodaidzein; (3S,4R)-Tetrahydrodaidzein; O-Desmethylangolensin; 6'-Hydroxy-O-desmethylangolensin; 3-Hydroxyphloretin; 5,7,8-Trihydroxy-2-(4-hydroxyphenyl)-2,3-dihydro-4H-chromen-4-one; (2E,4E)-2,4-Dihydroxy-4-[6-(4-hydroxyphenyl)-2,4-dioxodihydro-2H-pyran-3(4H)-ylidene]but-2-enoate; 5-(4-Hydroxyphenyl)-3-oxovalero-delta-lactone; 5-Hydroxy-5-(4-hydroxyphenyl)-3-oxopentanoate; 4-Hydroxy-4-(4-hydroxyphenyl)-butan-2-one

Related pathways
  Citrate cycle (TCA cycle)
